Transport in Shewanella oneidensis MR-1
Subsystem of Pinchuck2010 - Genome-scale metabolic network of Shewanella oneidensis (iSO783) (Unsaif/metabolic_modelling_advancements), a genome-scale metabolic model of Shewanella oneidensis MR-1. It holds 95 reactions and 166 genes.
The model file names no subsystems; reactions are grouped by the subsystem or pathway that their identifiers have in BiGG, VMH, KEGG or MetaCyc, so a group may be only a fragment of its pathway.

- acgam [extracellular] + h [extracellular] => acgam [cytosol] + h [cytosol]. ACGAt2, encoded by SO3503.
- ac [extracellular] + h [extracellular] <=> ac [cytosol] + h [cytosol]. ACt6, no gene assigned.
- adn [extracellular] + h [extracellular] => adn [cytosol] + h [cytosol]. Adenosine transport in via proton symport, encoded by SO1214 or SO4296 or SO3706 or SO0093.
- akg [extracellular] + h [extracellular] <=> akg [cytosol] + h [cytosol]. AKGt6, no gene assigned.
- arsna [extracellular] + h [extracellular] <=> arsna [cytosol] + h [cytosol]. ARSt, encoded by SO1052.
- arsni2 [cytosol] => arsni2 [extracellular]. Arsenite transporter via uniport, encoded by SO0534.
- cl [extracellular] <=> cl [cytosol]. Major Facilitator(MFS) TCDB:2.A.1.14.6, encoded by SO1302.
- cobalt2 [cytosol] + h [extracellular] => cobalt2 [extracellular] + h [cytosol]. COBALTt3, encoded by SO1178.
- cobalt2 [cytosol] <=> cobalt2 [extracellular]. Cobalt (Co+2) transport via diffusion (extracellular to cytoplasm), encoded by SO1145 or SO3984 or SO1941 or SO3966 or SO1565.
- cro4 [extracellular] + 3.5 h [extracellular] + 1.5 nadh [cytosol] => Cr(OH)3 [extracellular] + h2o [extracellular] + 1.5 nad [cytosol]. CRMR3, no gene assigned.
- cro4 [extracellular] + h [extracellular] <=> cro4 [cytosol] + h [cytosol]. CRO4t6, encoded by SO0986.
- atp [cytosol] + cu2 [cytosol] + h2o [cytosol] => adp [cytosol] + cu2 [extracellular] + h [cytosol] + pi [cytosol]. Copper export via ATPase (EC 3.6.3, 3.6.3.4), encoded by SO1689.
- cys-L [extracellular] + h [extracellular] => cys-L [cytosol] + h [cytosol]. CYSt2, no gene assigned.
- cytd [extracellular] + h [extracellular] => cytd [cytosol] + h [cytosol]. Cytidine transport in via proton symport, encoded by SO1214 or SO4296 or SO3706 or SO0093.
- atp [cytosol] + gly-glu-L [extracellular] + h2o [cytosol] => adp [cytosol] + gly-glu-L [cytosol] + h [cytosol] + pi [cytosol]. Dipeptide transport via ABC system  gly glu, encoded by SO1805 and SO1804 and SO1803 and SO1802 and SO1801.
- atp [cytosol] + gly-asp-L [extracellular] + h2o [cytosol] => adp [cytosol] + gly-asp-L [cytosol] + h [cytosol] + pi [cytosol]. Dipeptide transport via ABC system  gly asp, encoded by SO1805 and SO1804 and SO1803 and SO1802 and SO1801.
- h [extracellular] + lac-D [extracellular] <=> h [cytosol] + lac-D [cytosol]. D__LACt2, encoded by SO0827 or SO1522.
- etoh [extracellular] <=> etoh [cytosol]. ETOHt1, no gene assigned.
- atp [cytosol] + fe3 [extracellular] + h2o [cytosol] => adp [cytosol] + fe3 [cytosol] + h [cytosol] + pi [cytosol]. Iron (III) transport via ABC system (EC 3.6.3.30), encoded by SO0742 and SO0743 and SO0744.
- frmd [cytosol] => frmd [extracellular]. FRMDt, no gene assigned.
- fum [extracellular] + 3 h [extracellular] => fum [cytosol] + 3 h [cytosol]. FUMt4, encoded by SO4417.
- fum [extracellular] + succ [cytosol] <=> fum [cytosol] + succ [extracellular]. SUCFUMtdc, encoded by SO4417.
- gln-L [extracellular] + h [extracellular] => gln-L [cytosol] + h [cytosol]. GLNt2, no gene assigned.
- glyc-R [extracellular] + h [extracellular] <=> glyc-R [cytosol] + h [cytosol]. GLYCRt2, encoded by SO1771.
- atp [cytosol] + gthrd [cytosol] + h2o [cytosol] => adp [cytosol] + gthrd [extracellular] + h [cytosol] + pi [cytosol]. GTHRDabc, encoded by SO3779 and SO3780.
- h2o [extracellular] <=> h2o [cytosol]. H2Ot5, encoded by SO1307.
- h [extracellular] + hdca [extracellular] => h [cytosol] + hdca [cytosol]. Hexadecanoate transport via proton symport, encoded by SO3099 or SO4232.
- hg2 [extracellular] <=> hg2 [cytosol]. Mercury transport, encoded by SO1406 and SO1407.
- h [extracellular] + indole [extracellular] <=> h [cytosol] + indole [cytosol]. INDOLEt2, encoded by SO4601.
- h [extracellular] + ins [extracellular] => h [cytosol] + ins [cytosol]. Inosine transport in via proton symport, no gene assigned.
- h [extracellular] + k [extracellular] => h [cytosol] + k [cytosol]. Kt2i, encoded by (SO0057 and SO0058) or SO0024 or SO0028 or (SO4281 and SO4282).
- h [extracellular] + lac-L [extracellular] <=> h [cytosol] + lac-L [cytosol]. L__LACt2, encoded by SO1522 or SO0827.
- h [extracellular] + mg2 [cytosol] => h [cytosol] + mg2 [extracellular]. MGt3, encoded by SO1178.
- mg2 [cytosol] <=> mg2 [extracellular]. Magnesium transport in/out via permease (no H+), encoded by SO1145 or SO3984 or SO3966 or SO1941 or SO1565.
- atp [cytosol] + h2o [cytosol] + mobd [extracellular] => adp [cytosol] + h [cytosol] + mobd [cytosol] + pi [cytosol]. Molybdate transport via ABC system (EC 3.6.3.29), encoded by SO3863 and SO3864 and SO3865.
- h [extracellular] + ni2 [cytosol] <=> h [cytosol] + ni2 [extracellular]. NIt3, encoded by SO1178.
- h [extracellular] + ocdca [extracellular] => h [cytosol] + ocdca [cytosol]. Octadecanoate transport via proton symport, encoded by SO3099 or SO4232.
- atp [cytosol] + h2o [cytosol] + pi [extracellular] => adp [cytosol] + h [cytosol] + 2 pi [cytosol]. Phosphate transport via ABC system (EC 3.6.3.27), encoded by (SO1560 and SO1723 and SO1724 and SO1725) or (SO4289 and SO4290 and SO4291 and SO4292).
- h [extracellular] + pi [extracellular] <=> h [cytosol] + pi [cytosol]. PIt6, encoded by SO1052 or SO3771.
- h [extracellular] + ppa [extracellular] => h [cytosol] + ppa [cytosol]. PPAt2, no gene assigned.
- uaagmda [cytosol] => h [extracellular] + peptido_EC [extracellular] + udcpdp [cytosol]. PPTGSe, no gene assigned.
- atp [cytosol] + h2o [cytosol] + ptrc [extracellular] => adp [cytosol] + h [cytosol] + pi [cytosol] + ptrc [cytosol]. Putrescine transport via ABC system (EC 3.6.3.31), encoded by SO1270 and SO1271 and SO1272 and SO1273.
- h [extracellular] + ser-L [extracellular] <=> h [cytosol] + ser-L [cytosol]. SERt6, encoded by SO0919.
- atp [cytosol] + h2o [cytosol] + thm [extracellular] => adp [cytosol] + h [cytosol] + pi [cytosol] + thm [cytosol]. Thiamine transport via ABC system, encoded by SO2713.
- h [extracellular] + thymd [extracellular] => h [cytosol] + thymd [cytosol]. Thymidine transport in via proton symport, encoded by SO1214 or SO4296 or SO3706 or SO0093.
- h [extracellular] + thr-L [cytosol] => h [cytosol] + thr-L [extracellular]. THRt3, encoded by SO0765 or SO0530.
- h [extracellular] + trp-L [extracellular] <=> h [cytosol] + trp-L [cytosol]. TRPt6, encoded by SO4601.
- h [extracellular] + ttdca [extracellular] => h [cytosol] + ttdca [cytosol]. Tetradecanoate transport via proton symport, encoded by SO3099 or SO4232.
- h [extracellular] + ura [extracellular] <=> h [cytosol] + ura [cytosol]. URAt6, encoded by SO2879.
- atp [cytosol] + h2o [cytosol] + wo4 [extracellular] <=> adp [cytosol] + h [cytosol] + pi [cytosol] + wo4 [cytosol]. WO4abc, encoded by SO4719 and SO4720 and SO4721.
- ala-D [extracellular] + na1 [extracellular] => ala-D [cytosol] + na1 [cytosol]. ALA_Dt4, encoded by SO3541 or SO0858 or SO3063.
- 2 h [extracellular] + na1 [cytosol] => 2 h [cytosol] + na1 [extracellular]. Sodium proton antiporter (H:NA is 2), encoded by SO1336.
- glu-L [extracellular] + na1 [extracellular] => glu-L [cytosol] + na1 [cytosol]. GLUt4i, encoded by SO2923.
- ca2 [cytosol] + na1 [extracellular] <=> ca2 [extracellular] + na1 [cytosol]. NAt9, encoded by SO0354.
- h [cytosol] + 2 na1 [cytosol] + nadh [cytosol] + ubq8 [cytosol] => 2 na1 [extracellular] + nad [cytosol] + ubq8h2 [cytosol]. UQOR, encoded by (SO1103 and SO1104 and SO1105 and SO1106 and SO1107 and SO1108) or (SO0902 and SO0903 and SO0904 and SO0905 and SO0906 and SO0907) or (SO2508 and SO2509 and SO2510 and SO2511 and SO2512 and SO2513).
- 2 ficytcc [cytosol] + 2 h [cytosol] + ubq8h2 [cytosol] => 2 focytcc [cytosol] + 4 h [extracellular] + ubq8 [cytosol]. CYOR7, encoded by SO0608 and SO0609 and SO0610.
- 2 focytcc [cytosol] + h2o2 [extracellular] + 2 h [extracellular] => 2 ficytcc [cytosol] + 2 h2o [extracellular]. CYCPOe, encoded by SO2178.
- 2 ficytcc [cytosol] + h2o [extracellular] + so3 [extracellular] => 2 focytcc [cytosol] + 2 h [extracellular] + so4 [extracellular]. SO3De, encoded by SO0714 and SO0715 and SO0716 and SO0717.
- 2 focytcc [cytosol] + 4 h [cytosol] + 0.5 o2 [cytosol] => 2 ficytcc [cytosol] + h2o [cytosol] + 2 h [extracellular]. CYOO2, encoded by (SO2361 and SO2362 and SO2363 and SO2364) or (SO4606 and SO4607 and SO4609).
- h [extracellular] + so4 [extracellular] => h [cytosol] + so4 [cytosol]. Sulfate transport in via proton symport, encoded by SO2286 or SO3553.
- atp [cytosol] + h2o [cytosol] + so4 [extracellular] => adp [cytosol] + h [cytosol] + pi [cytosol] + so4 [cytosol]. Sulfate transport via ABC system (EC 3.6.3.25), encoded by (SO0486 and SO0487 and SO0488) or (SO3602 and SO3600 and SO3601 and SO2899 and SO4652) or (SO3602 and SO3599 and SO3600 and SO3601 and SO2899) or (SO4655 and SO3599 and SO4653 and SO4654 and SO2899) or (SO4655 and SO4653 and SO4654 and SO2899 and SO4652).
- 5 h [cytosol] + nadh [cytosol] + ubq8 [cytosol] => 4 h [extracellular] + nad [cytosol] + ubq8h2 [cytosol]. NADH11, encoded by SO1009 and SO1010 and SO1011 and SO1012 and SO1013 and SO1014 and SO1015 and SO1016 and SO1017 and SO1018 and SO1019 and SO1020 and SO1021.
- h [extracellular] + tmao [extracellular] + ubq8h2 [cytosol] => h2o [extracellular] + tma [extracellular] + ubq8 [cytosol]. TMAOR3e, encoded by SO1232 and SO1233.
- 2 cobalt3 [extracellular] + mql7 [cytosol] => 2 cobalt2 [extracellular] + 2 h [extracellular] + mqn7 [cytosol]. CBLTR3, no gene assigned.
- for [extracellular] + 2 h [cytosol] + mqn7 [cytosol] => co2 [extracellular] + h [extracellular] + mql7 [cytosol]. FDH9, encoded by (SO4509 and SO4510 and SO4511) or (SO4513 and SO4514 and SO4515) or (SO0101 and SO0102 and SO0103).
- cro4 [extracellular] + 2 h [extracellular] + 1.5 mql7 [cytosol] => Cr(OH)3 [extracellular] + h2o [extracellular] + 1.5 mqn7 [cytosol]. CRMR, encoded by (SO4591 and SO3980) or (SO1777 and SO1778).
- h2 [extracellular] + mqn7 [cytosol] => mql7 [cytosol]. HYD5i, encoded by SO2097 and SO2098 and SO2099.
- dmso [extracellular] + mql7 [cytosol] => dms [extracellular] + h2o [extracellular] + mqn7 [cytosol]. DMSOR3e, encoded by SO4591 and SO1429 and SO1430 and SO1427 and SO1428.
- 5 h [cytosol] + mqn7 [cytosol] + nadh [cytosol] => 4 h [extracellular] + mql7 [cytosol] + nad [cytosol]. NADH13, encoded by SO1009 and SO1010 and SO1011 and SO1012 and SO1013 and SO1014 and SO1015 and SO1016 and SO1017 and SO1018 and SO1019 and SO1020 and SO1021.
- 2 fe3 [extracellular] + mql7 [cytosol] => 2 fe2 [extracellular] + 2 h [extracellular] + mqn7 [cytosol]. FER3, encoded by SO2727 and SO4591 and SO1777 and SO1778.
- atp [cytosol] + fe2 [extracellular] + h2o [cytosol] => adp [cytosol] + fe2 [cytosol] + h [cytosol] + pi [cytosol]. Iron (II) transport via ABC system, encoded by SO1784.
- fum [extracellular] + mql7 [cytosol] => mqn7 [cytosol] + succ [extracellular]. FRD8, encoded by SO4591 and SO0970.
- 2 h [extracellular] + mn4o [extracellular] + mql7 [cytosol] => 2 h2o [extracellular] + mn2 [extracellular] + mqn7 [cytosol]. MNOR, encoded by (SO4591 and SO1777 and SO1779) or (SO4591 and SO1777 and SO1778).
- mql7 [cytosol] + no3 [extracellular] => h2o [extracellular] + mqn7 [cytosol] + no2 [extracellular]. NTR4, encoded by SO4591 and SO0845 and SO0846 and SO0847 and SO0848.
- 2 h [extracellular] + 3 mmql7 [cytosol] + no2 [extracellular] => 2 h2o [extracellular] + 3 mmqn7 [cytosol] + nh4 [extracellular]. NTRIRmmq2, encoded by SO4591 and SO3980.
- for [extracellular] + 2 h [cytosol] + mmqn7 [cytosol] => co2 [extracellular] + h [extracellular] + mmql7 [cytosol]. FDH10, encoded by (SO4509 and SO4510 and SO4511) or (SO4513 and SO4514 and SO4515) or (SO0101 and SO0102 and SO0103).
- 2 cobalt3 [extracellular] + mmql7 [cytosol] => 2 cobalt2 [extracellular] + 2 h [extracellular] + mmqn7 [cytosol]. CBLTR4, no gene assigned.
- h2 [extracellular] + mmqn7 [cytosol] => mmql7 [cytosol]. HYD6i, encoded by SO2097 and SO2098 and SO2099.
- cro4 [extracellular] + 2 h [extracellular] + 1.5 mmql7 [cytosol] => Cr(OH)3 [extracellular] + h2o [extracellular] + 1.5 mmqn7 [cytosol]. CRMR2, encoded by (SO4591 and SO3980) or (SO1777 and SO1778).
- 5 h [cytosol] + mmqn7 [cytosol] + nadh [cytosol] => 4 h [extracellular] + mmql7 [cytosol] + nad [cytosol]. NADH16, encoded by SO1009 and SO1010 and SO1011 and SO1012 and SO1013 and SO1014 and SO1015 and SO1016 and SO1017 and SO1018 and SO1019 and SO1020 and SO1021.
- dmso [extracellular] + mmql7 [cytosol] => dms [extracellular] + h2o [extracellular] + mmqn7 [cytosol]. DMSOR4e, encoded by SO4591 and SO1429 and SO1430 and SO1427 and SO1428.
- 2 fe3 [extracellular] + mmql7 [cytosol] => 2 fe2 [extracellular] + 2 h [extracellular] + mmqn7 [cytosol]. FER4, encoded by SO2727 and SO4591 and SO1777 and SO1778.
- fum [extracellular] + mmql7 [cytosol] => mmqn7 [cytosol] + succ [extracellular]. FRD9, encoded by SO4591 and SO0970.
- 2 h [extracellular] + mmql7 [cytosol] + mn4o [extracellular] => 2 h2o [extracellular] + mmqn7 [cytosol] + mn2 [extracellular]. MNOR2, encoded by (SO4591 and SO1777 and SO1778) or (SO4591 and SO1777 and SO1779).
- mmql7 [cytosol] + no3 [extracellular] => h2o [extracellular] + mmqn7 [cytosol] + no2 [extracellular]. NTR5, encoded by SO4591 and SO0845 and SO0846 and SO0847 and SO0848.
- 2 h [extracellular] + 3 mql7 [cytosol] + no2 [extracellular] => 2 h2o [extracellular] + 3 mqn7 [cytosol] + nh4 [extracellular]. NTRIRmq2, encoded by SO4591 and SO3980.
- h [extracellular] + 3 mmql7 [cytosol] + so3 [extracellular] => 3 h2o [extracellular] + h2s [extracellular] + 3 mmqn7 [cytosol]. SO3R3, no gene assigned.
- mmql7 [cytosol] + tsul [extracellular] => h2s [extracellular] + h [extracellular] + mmqn7 [cytosol] + so3 [extracellular]. TSULR4, encoded by SO4060 and SO4061 and SO4062.
- h [extracellular] + 3 mql7 [cytosol] + so3 [extracellular] => 3 h2o [extracellular] + h2s [extracellular] + 3 mqn7 [cytosol]. SO3R2, no gene assigned.
- mmql7 [cytosol] + tttnt [extracellular] => 2 h [extracellular] + mmqn7 [cytosol] + 2 tsul [extracellular]. TTTNTR4, encoded by SO4144.
- atp [cytosol] + h2o [cytosol] + tsul [extracellular] => adp [cytosol] + h [cytosol] + pi [cytosol] + tsul [cytosol]. Thiosulfate transport via ABC system (EC 3.6.3.25), encoded by (SO3602 and SO3599 and SO3600 and SO3601) or (SO3602 and SO3600 and SO3601 and SO4652) or (SO4655 and SO3599 and SO4653 and SO4654) or (SO4655 and SO4653 and SO4654 and SO4652).
- mql7 [cytosol] + tsul [extracellular] => h2s [extracellular] + h [extracellular] + mqn7 [cytosol] + so3 [extracellular]. TSULR3, encoded by SO4060 and SO4061 and SO4062.
- mmql7 [cytosol] + urnyl [extracellular] => 2 h [extracellular] + mmqn7 [cytosol] + urdio [extracellular]. URNR4, encoded by SO4591 and SO1777 and SO1778.
- mql7 [cytosol] + tttnt [extracellular] => 2 h [extracellular] + mqn7 [cytosol] + 2 tsul [extracellular]. TTTNTR3, encoded by SO4144.
- mql7 [cytosol] + urnyl [extracellular] => 2 h [extracellular] + mqn7 [cytosol] + urdio [extracellular]. URNR3, encoded by SO4591 and SO1777 and SO1778.